One subsystem of MEint1719_SEED_model (celawson87/reverseEcology), a genome-scale metabolic model of an organism or community that the file does not name: 7 reactions and 7 genes.
The model file names no subsystems; reactions are grouped by the subsystem or pathway that their identifiers have in BiGG, VMH, KEGG or MetaCyc, so a group may be only a fragment of its pathway.

reaction | equation | compartment | EC | gene rule | PMID
O-Phospho-4-hydroxy-L-threonine phospho-lyase (adding water) | H2O + 4-(Phosphonooxy)-threonine -> 4-Hydroxy-L-threonine + H+ + Phosphate | cytosol_0 | 4.2.3.1 | MEint1719_CDS_2535 or MEint1719_CDS_2678 | -
Pyridoxamine-5'-phosphate:oxygen oxidoreductase (deaminating) | H2O + Pyridoxamine phosphate + O2 -> Pyridoxal phosphate + NH3 + H2O2 | cytosol_0 | 1.4.3.5 | MEint1719_CDS_3271 | -
rxn05144 | D-Ribulose5-phosphate + Glyceraldehyde3-phosphate + L-Glutamine -> 2 H+ + Pyridoxal phosphate + Phosphate + 3 H2O + L-Glutamate | cytosol_0 | - | MEint1719_CDS_2405 or MEint1719_CDS_2404 | -
O-Phospho-4-hydroxy-L-threonine:2-oxoglutarate aminotransferase | 4-(Phosphonooxy)-threonine + 2-Oxoglutarate <-> 2-Oxo-3-hydroxy-4-phosphobutanoate + L-Glutamate | cytosol_0 | 2.6.1.52 | MEint1719_CDS_3726 | -
D-erythrose 4-phosphate:NAD+ oxidoreductase | D-Erythrose4-phosphate + H2O + NAD -> 2 H+ + NADH + 4-Phosphoerythronate | cytosol_0 | 1.2.1.72 | MEint1719_CDS_3595 | -
Pyridoxine 5-phosphate:oxygen oxidoreductase (deaminating) | O2 + Pyridoxine phosphate -> Pyridoxal phosphate + H2O2 | cytosol_0 | 1.4.3.5 | MEint1719_CDS_3271 | -
rxn05116 | H+ + 2-Amino-3-oxo-4-phosphonooxybutyrate -> CO2 + 3-Amino-2-oxopropyl phosphate | cytosol_0 | - | unknown gene | -

Genes: MEint1719_CDS_2535, MEint1719_CDS_2678, MEint1719_CDS_3271, MEint1719_CDS_2405, MEint1719_CDS_2404, MEint1719_CDS_3595, MEint1719_CDS_3726

Subsystem: Vitamin B6 metabolism